Cardiolipin Biosynthesis CL(18:2(9Z,12Z)/22:6(4Z,7Z,10Z,13Z,16Z,19Z)/20:4(5Z,8Z,11Z,14Z)/18:1(9Z)) (SMP0342880, PW348618)

Organism: Mus musculus
Category: Metabolite Pathway / Metabolic
Propagated by homology from PW257621

Description:
Cardiolipin (CL) is an important component of the inner mitochondrial membrane where it constitutes about 20% of the total lipid composition. It is essential for the optimal function of numerous enzymes that are involved in mitochondrial energy metabolism (Wikipedia). Cardiolipin biosynthesis occurs mainly in the mitochondria, but there also exists an alternative synthesis route for CDP-diacylglycerol that takes place in the endoplasmic reticulum. This second route may supplement this pathway. All membrane-localized enzymes are coloured dark green in the image. First, dihydroxyacetone phosphate (or glycerone phosphate) from glycolysis is used by the cytosolic enzyme glycerol-3-phosphate dehydrogenase [NAD(+)] to synthesize sn-glycerol 3-phosphate. Second, the mitochondrial outer membrane enzyme glycerol-3-phosphate acyltransferase esterifies an acyl-group to the sn-1 position of sn-glycerol 3-phosphate to form 1-acyl-sn-glycerol 3-phosphate (lysophosphatidic acid or LPA). Third, the enzyme 1-acyl-sn-glycerol-3-phosphate acyltransferase converts LPA into phosphatidic acid (PA or 1,2-diacyl-sn-glycerol 3-phosphate) by esterifying an acyl-group to the sn-2 position of the glycerol backbone. PA is then transferred to the inner mitochondrial membrane to continue cardiolipin synthesis. Fourth, magnesium-dependent phosphatidate cytidylyltransferase catalyzes the conversion of PA into CDP-diacylglycerol. Fifth, CDP-diacylglycerol--glycerol-3-phosphate 3-phosphatidyltransferase synthesizes phosphatidylglycerophosphate (PGP). Sixth, phosphatidylglycerophosphatase and protein-tyrosine phosphatase dephosphorylates PGP to form phosphatidylglycerol (PG). Last, cardiolipin synthase catalyzes the synthesis of cardiolipin by transferring a phosphatidyl group from a second CDP-diacylglycerol to PG. It requires a divalent metal cation cofactor.

Reactions among these elements:
1. Dihydroxyacetone phosphate + NADH => Glycerol 3-phosphate + NAD; catalysed by Glycerol-3-phosphate dehydrogenase [NAD(+)], cytoplasmic (Gpd1)
2. Linoleoyl-CoA + Glycerol 3-phosphate => Coenzyme A + LysoPA(18:2(9Z,12Z)/0:0); catalysed by Glycerol-3-phosphate acyltransferase (Gpam), glycerol-3-phosphate acyltransferase
3. LysoPA(18:2(9Z,12Z)/0:0) + Docosahexaenoyl-CoA => PA(18:2(9Z,12Z)/22:6(4Z,7Z,10Z,13Z,16Z,19Z)) + Coenzyme A; catalysed by 1-Acyl-sn-glycerol-3-phosphate acyltransferase epsilon (Agpat5)
4. Cytidine triphosphate + PA(18:2(9Z,12Z)/22:6(4Z,7Z,10Z,13Z,16Z,19Z)) => Pyrophosphate + CDP-DG(18:2(9Z,12Z)/22:6(4Z,7Z,10Z,13Z,16Z,19Z)); catalysed by Phosphatidate cytidylyltransferase 2 (Cds2)
5. CDP-DG(18:2(9Z,12Z)/22:6(4Z,7Z,10Z,13Z,16Z,19Z)) + Glycerol 3-phosphate => PGP(18:2(9Z,12Z)/22:6(4Z,7Z,10Z,13Z,16Z,19Z)) + Cytidine monophosphate; catalysed by CDP-diacylglycerol--glycerol-3-phosphate 3-phosphatidyltransferase, mitochondrial (Pgs1)

Proteins:
Glycerol-3-phosphate dehydrogenase [NAD(+)], cytoplasmic (Gpd1, P13707); Glycerol-3-phosphate dehydrogenase [NAD(+)], cytoplasmic (Gpd1, Q5DTS5); 1-Acyl-sn-glycerol-3-phosphate acyltransferase epsilon (Agpat5, Q9D1E8); 1-acyl-sn-glycerol-3-phosphate acyltransferase epsilon (Agpat5, Q8CGN6); Phosphatidate cytidylyltransferase 2 (Cds2, Q99L43); Phosphatidate cytidylyltransferase 2 (Cds2, Q6NSU1); CDP-diacylglycerol--glycerol-3-phosphate 3-phosphatidyltransferase, mitochondrial (Pgs1, Q8BHF7); CDP-diacylglycerol--glycerol-3-phosphate 3-phosphatidyltransferase, mitochondrial (Pgs1, Q8R4R7); Phosphatidylglycerophosphatase and protein-tyrosine phosphatase 1 (Ptpmt1, Q66GT5); Phosphatidylglycerophosphatase and protein-tyrosine phosphatase 1 (Ptpmt1, Q9D622); Glycerol-3-phosphate acyltransferase; Cardiolipin synthase

Genes in the diagram:
Gpam, Crls1

Metabolites:
CDP-DG(18:2(9Z,12Z)/22:6(4Z,7Z,10Z,13Z,16Z,19Z)); CDP-DG(20:4(5Z,8Z,11Z,14Z)/18:1(9Z)); Coenzyme A; Cytidine monophosphate; Cytidine triphosphate; Dihydroxyacetone phosphate; Docosahexaenoyl-CoA; Glycerol 3-phosphate; Hydrogen Ion; Linoleoyl-CoA; LysoPA(18:2(9Z,12Z)/0:0); NAD; NADH; PA(18:2(9Z,12Z)/22:6(4Z,7Z,10Z,13Z,16Z,19Z)); PG(16:0/16:0); PGP(18:2(9Z,12Z)/22:6(4Z,7Z,10Z,13Z,16Z,19Z)); Phosphate; Pyrophosphate; Water

References:
PMID 3027100, PMID 3755721, PMID 3015943, PMID 1721057, PMID 16682971, PMID 16141072